De Novo Triacylglycerol Biosynthesis TG(20:3(8Z,11Z,14Z)/18:0/20:4(8Z,11Z,14Z,17Z)) (SMP0035003, PW035905)

Organism: Homo sapiens
Category: Metabolic

Summary
A triglyceride (TG, triacylglycerol, TAG, or triacylglyceride) is an ester derived from glycerol and three fatty acids. Triglycerides are the main constituents of body fat in humans and other animals, as well as vegetable fat. They are also present in the blood to enable the bidirectional transference of adipose fat and blood glucose from the liver, and are a major component of human skin oils. (Wikipedia) De novo biosynthesis of triglycerides is also known as the phosphatidic acid pathway, and it is mainly associated with the liver and adipose tissue. All membrane-localized enzymes are coloured dark green in the image. First, dihydroxyacetone phosphate (or glycerone phosphate) from glycolysis is used by the cytosolic enzyme glycerol-3-phosphate dehydrogenase [NAD(+)] to synthesize sn-glycerol 3-phosphate. Second, the mitochondrial outer membrane enzyme glycerol-3-phosphate acyltransferase esterifies an acyl-group to the sn-1 position of sn-glycerol 3-phosphate to form 1-acyl-sn-glycerol 3-phosphate (lysophosphatidic acid or LPA). The next three steps are localized to the endoplasmic reticulum membrane. The enzyme 1-acyl-sn-glycerol-3-phosphate acyltransferase converts LPA into phosphatidic acid (1,2-diacyl-sn-glycerol 3-phosphate) by esterifying an acyl-group to the sn-2 position of the glycerol backbone. Next, magnesium-dependent phosphatidate phosphatase catalyzes the conversion of phosphatidic acid into diacylglycerol. Last, the enzyme diacylglycerol O-acyltransferase synthesizes triacylglycerol from diacylglycerol and a fatty acyl-CoA.

Reactions and transport
1. NADH + Dihydroxyacetone phosphate + Hydrogen Ion => NAD + Glycerol 3-phosphate; catalysed by Glycerol-3-phosphate dehydrogenase [NAD(+)], cytoplasmic (GPD1)
2. Dihomo-gamma-Linolenoyl-CoA + Glycerol 3-phosphate => Coenzyme A + LPA(20:3(8Z,11Z,14Z)/0:0); catalysed by Glycerol-3-phosphate acyltransferase 1, mitochondrial (GPAM)
3. Stearoyl-CoA + LPA(20:3(8Z,11Z,14Z)/0:0) => Coenzyme A + PA(20:3(8Z,11Z,14Z)/18:0); catalysed by 1-acyl-sn-glycerol-3-phosphate acyltransferase alpha (AGPAT1)
4. Water + PA(20:3(8Z,11Z,14Z)/18:0) => DG(20:3(8Z,11Z,14Z)/18:0/0:0) + Phosphate; catalysed by Phosphatidate phosphatase LPIN1 (LPIN1)
5. DG(20:3(8Z,11Z,14Z)/18:0/0:0) + Eicosatetraenoyl-CoA => Coenzyme A + TG(20:3(8Z,11Z,14Z)/18:0/20:4(8Z,11Z,14Z,17Z)); catalysed by Diacylglycerol O-acyltransferase 1 (DGAT1)

Linked pathways
Glycolysis via Dihydroxyacetone phosphate

Proteins
Glycerol-3-phosphate acyltransferase 1, mitochondrial (GPAM, Q9HCL2); Glycerol-3-phosphate dehydrogenase [NAD(+)], cytoplasmic (GPD1, P21695); 1-acyl-sn-glycerol-3-phosphate acyltransferase alpha (AGPAT1, Q99943); Diacylglycerol O-acyltransferase 1 (DGAT1, O75907); Phosphatidate phosphatase LPIN1 (LPIN1, Q14693)

Metabolites
Coenzyme A; DG(20:3(8Z,11Z,14Z)/18:0/0:0); Dihomo-gamma-Linolenoyl-CoA; Dihydroxyacetone phosphate; Eicosatetraenoyl-CoA; Glycerol 3-phosphate; Hydrogen Ion; LPA(20:3(8Z,11Z,14Z)/0:0); NAD; NADH; PA(20:3(8Z,11Z,14Z)/18:0); Phosphate; Stearoyl-CoA; TG(20:3(8Z,11Z,14Z)/18:0/20:4(8Z,11Z,14Z,17Z)); Water

References
PMID 18238778, PMID 21873652, PMID 16214399, PMID 8944226, PMID 24549054, PMID 7772607, PMID 14702039, PMID 17974005